L-lysine biosynthesis II in Citrobacter youngae
Subsystem of Citrobacter_youngae_Metacyc (JunGeng/Microbiota-D3), a genome-scale metabolic model of Citrobacter youngae. It holds 6 reactions and 10 genes.

- L-aspartate 4-semialdehyde + pyruvate => (2S,4S)-4-hydroxy-2,3,4,5-tetrahydrodipicolinate + H+ + H2O in the system. 4-hydroxy-tetrahydrodipicolinate synthase (EC 4.3.3.7), encoded by dapA [WP_005121885.1] or QRZ63_RS10735 [WP_061067885.1]. PMID 20503968.
- (2S,4S)-4-hydroxy-2,3,4,5-tetrahydrodipicolinate + NADH-P-OR-NOP + H+ => (S)-2,3,4,5-tetrahydrodipicolinate + NAD(P)+ + H2O in the system. 4-hydroxy-tetrahydrodipicolinate reductase (EC 1.17.1.8), encoded by dapB [WP_048212738.1]. PMID 4378965.
- L,L-diaminopimelate <=> meso-diaminopimelate in the system. diaminopimelate epimerase (EC 5.1.1.7), encoded by WP_005133314.1.
- meso-diaminopimelate + H+ => CO2 + L-lysine in the system. diaminopimelate decarboxylase (EC 4.1.1.20), encoded by WP_124020879.1.
- ATP + L-aspartate => ADP + L-aspartyl-4-phosphate in the system. aspartate kinase;aspartokinase (EC 2.7.2.4), encoded by metL [WP_048213987.1] or WP_124020736.1 or WP_124021081.1.
- L-aspartate 4-semialdehyde + NADP+ + phosphate <=> L-aspartyl-4-phosphate + NADPH + H+ in the system. aspartate semialdehyde dehydrogenase;aspartate-beta-semialdehyde dehydrogenase;aspartate-semialdehyde dehydrogenase (EC 1.2.1.11), encoded by QRZ63_RS15445 [WP_048211052.1] or WP_124021964.1.

Genes: dapA, QRZ63_RS10735, WP_005133314.1, WP_124020879.1, dapB, metL, WP_124020736.1, WP_124021081.1, QRZ63_RS15445, WP_124021964.1